One subsystem of AGORA2 Escherichia coli 3 2608, a genome-scale metabolic model of Escherichia coli 3 2608, version 2.01: 12 reactions and 20 genes.

1. S-Alkyl-L-cysteine S-oxide alkyl-sulfenate-lyase
   S-Alkyl-L-cysteine S-oxide <-> 2-aminoacrylic acid + Alkyl sulfenate  (cytosol)
   Genes: EC32608_RS12715 or WP_001295517.1

2. Adenosine phosphosulfate reductase (Menaquinol), EC 1.8.4.8
   Menaquinol 8 + Phosphoadenosine phosphosulfate -> 2 H+ + Menaquinone 8 + adenosine 3,5-bismonophosphate(4-) + Sulfite  (cytosol)
   Genes: 869679.4.2382_12.peg

3. sulfite reductase (NADPH2), EC 1.8.1.2
   5 H+ + 3 NADPH + Sulfite -> 3 H2O + Hydrogen sulfide + 3 NADP+  (cytosol)
   Genes: 869679.4.2383_14.peg or 869679.4.2384_15.peg

4. Thiosulfate Sulfurtransferase, EC 2.8.1.1
   hydrogen cyanide + thiosulfate(2-) <-> H+ + Sulfite + thiocyanate  (cytosol)
   Genes: EC32608_RS10790
   MetaNetX MNXR68599

5. thiol-containing-reductant:hydroperoxide oxidoreductase
   2 Aryl thiol + Hydroperoxide <-> H2O + alcohol + Oxidized thiol-containing reductant (R-S-S-R)  (cytosol)
   Genes: WP_001068682.1

6. S-Methyl-3-phospho-1-thio-D-glycerate phosphohydrolase
   H2O + S-Methyl-3-phospho-1-thio-D-glycerate <-> H+ + S-Methyl-1-thio-D-glycerate + phosphate  (cytosol)
   Genes: EC32608_RS10980 or WP_001031729.1

7. Sulfoacetaldehyde acetyltransferase, EC 2.3.3.15
   phosphate + Sulfoacetaldehyde -> Acetyl phosphate + H+ + Sulfite  (cytosol)
   Genes: WP_001285908.1 or EC32608_RS03955

8. Sulfate adenyltransferase, EC 2.7.7.4
   ATP + GTP + H2O + sulfate -> 5-adenylyl sulfate(2-) + GDP + phosphate + Diphosphate  (cytosol)
   Genes: EC32608_RS14680 and (WP_000372392.1 or EC32608_RS14675)
   MetaNetX MNXR69878

9. Taurine dioxygenase, EC 1.14.11.17
   2-Oxoglutarate + O2 + Taurine -> Aminoacetaldehyde + CO2 + H+ + Sulfite + Succinate  (cytosol)
   Genes: EC32608_RS03795
   MetaNetX MNXR69939

10. FMN-dependent monooxygenase taurine
   Reduced FMN + O2 + Taurine -> Aminoacetaldehyde + FMN + H2O + H+ + Sulfite  (cytosol)
   Genes: EC32608_RS25020 or WP_000055996.1
   MetaNetX MNXR82821

11. AMP,sulfite:thioredoxin-disulfide oxidoreductase(adenosine-5-phosphosulfate-forming), EC 1.8.4.10
   H2O + Phosphoadenosine phosphosulfate + Reduced thioredoxin -> AMP + 2 H+ + phosphate + Sulfite + Oxidized thioredoxin  (cytosol)
   Genes: unknown gene and EC32608_RS14620
   MetaNetX MNXR81713

12. Thioredoxin reductase (EC 1.8.1.9)
   H+ + NADPH + Oxidized thioredoxin <-> NADP+ + Reduced thioredoxin  (cytosol)
   Genes: EC32608_RS00810 or WP_000537418.1
   MetaNetX MNXR84310

Subsystem: Sulfur metabolism